Alanine and aspartate metabolism in Streptococcus mutans 2VS1
Subsystem of AGORA2 Streptococcus mutans 2VS1, a genome-scale metabolic model of Streptococcus mutans 2VS1, version 2.01. It holds 8 reactions and 9 genes.

- L-alanine ⇌ D-alanine in the cytosol. Alanine Racemase (EC 5.1.1.1), encoded by 857144.3.150.peg.
- 2 D-alanine + ATP → ADP + D-Alanyl-D-alanine + H+ + phosphate in the cytosol. D-alanine--D-alanine ligase (EC 6.3.2.4), no gene assigned.
- N-acetyl-L-aspartate(2-) + H2O → Acetate + L-aspartate in the cytosol. N-Acetyl-L-Aspartate Amidohydrolase (EC 3.5.1.15), encoded by SMU41_RS08770.
- L-aspartate + ATP + L-citrulline → AMP + N(omega)-(L-Arginino)succinate + H+ + Diphosphate in the cytosol. Argininosuccinate Synthase (EC 6.3.4.5), encoded by 857144.3.559_23.peg.
- N(omega)-(L-Arginino)succinate ⇌ L-arginine + Fumarate in the cytosol. Argininosuccinate Lyase (EC 4.3.2.1), encoded by 857144.3.558_26.peg or 857144.3.997_25.peg.
- L-aspartate + ATP + L-glutamine + H2O → AMP + L-asparagine + L-glutamate + H+ + Diphosphate in the cytosol. Asparagine Synthase (Glutamine-Hydrolysing) (EC 6.3.5.4), no gene assigned.
- L-asparagine + H2O → L-aspartate + Ammonium in the cytosol. L-Asparagine Amidohydrolase / Cyanoamino Acid Metabolism / Nitrogen Metabolism Ec:3.5.1.1 Ec:3.5.1.38, encoded by 857144.3.147_15.peg.
- 2-Oxoglutarate + L-aspartate ⇌ L-glutamate + Oxaloacetate in the cytosol. Aspartate Transaminase (EC 2.6.1.1), encoded by 857144.3.1323.peg or 857144.3.1366.peg or 857144.3.1423.peg.